Cardiolipin Biosynthesis CL(20:2(11Z,14Z)/16:0/22:5(7Z,10Z,13Z,16Z,19Z)/18:4(6Z,9Z,12Z,15Z)) (SMP0661317)

Organism: Rattus norvegicus
Category: Metabolite Pathway / Metabolic

Description:
Cardiolipin (CL) is an important component of the inner mitochondrial membrane where it constitutes about 20% of the total lipid composition. It is essential for the optimal function of numerous enzymes that are involved in mitochondrial energy metabolism (Wikipedia). Cardiolipin biosynthesis occurs mainly in the mitochondria, but there also exists an alternative synthesis route for CDP-diacylglycerol that takes place in the endoplasmic reticulum. This second route may supplement this pathway. All membrane-localized enzymes are coloured dark green in the image. First, dihydroxyacetone phosphate (or glycerone phosphate) from glycolysis is used by the cytosolic enzyme glycerol-3-phosphate dehydrogenase [NAD(+)] to synthesize sn-glycerol 3-phosphate. Second, the mitochondrial outer membrane enzyme glycerol-3-phosphate acyltransferase esterifies an acyl-group to the sn-1 position of sn-glycerol 3-phosphate to form 1-acyl-sn-glycerol 3-phosphate (lysophosphatidic acid or LPA). Third, the enzyme 1-acyl-sn-glycerol-3-phosphate acyltransferase converts LPA into phosphatidic acid (PA or 1,2-diacyl-sn-glycerol 3-phosphate) by esterifying an acyl-group to the sn-2 position of the glycerol backbone. PA is then transferred to the inner mitochondrial membrane to continue cardiolipin synthesis. Fourth, magnesium-dependent phosphatidate cytidylyltransferase catalyzes the conversion of PA into CDP-diacylglycerol. Fifth, CDP-diacylglycerol--glycerol-3-phosphate 3-phosphatidyltransferase synthesizes phosphatidylglycerophosphate (PGP). Sixth, phosphatidylglycerophosphatase and protein-tyrosine phosphatase dephosphorylates PGP to form phosphatidylglycerol (PG). Last, cardiolipin synthase catalyzes the synthesis of cardiolipin by transferring a phosphatidyl group from a second CDP-diacylglycerol to PG. It requires a divalent metal cation cofactor.

References:
PMID 15057822, PMID 22673903, PMID 15489334, PMID 15632090